Phenylalanine metabolism in Porphyromonas gingivalis AJW4
Subsystem of 1403336.3 (emmamglass/PATHGENN), a genome-scale metabolic model of Porphyromonas gingivalis AJW4. It holds 6 reactions and 10 genes.
The model file names no subsystems; reactions are grouped by the subsystem or pathway that their identifiers have in BiGG, VMH, KEGG or MetaCyc, so a group may be only a fragment of its pathway.
Gene identifiers with a prefix, such as pgn:PGN_0387, appear to be sequence matches in KEGG and can belong to other species.

1. Caffeoyl-CoA O-methyltransferase, EC 2.1.1.104
   Caffeoyl-CoA + S-Adenosyl-L-methionine ⇌ Feruloyl-CoA + S-Adenosyl-homocysteine + H+  (cytosol)
   Genes: pgn:PGN_0387

2. Phenylalanine Transaminase, EC 2.6.1.1, 2.6.1.5, 2.6.1.57
   Phenylpyruvate + L-Glutamate ⇌ L-Phenylalanine + 2-Oxoglutarate  (cytosol)
   Genes: mdv:C5Q96_00430 or metz:METMT2_0222

3. 2-phenylacetamide amidohydrolase, EC 3.5.1.4
   2-Phenylacetamide + H2O + H+ ⇌ NH3 + PACT  (cytosol)
   Genes: lagg:B0E33_10030

4. Phenylacetate-Coa Ligase, EC 6.2.1.30
   PACT + ATP + CoA → Phenylacetyl-CoA + PPi + AMP + 2 H+  (cytosol)
   Genes: dwd:DSCW_47150 or dba:Dbac_1405 or pcag:NCTC12856_02051 or dov:DSCO28_35770

5. Phenylacetyl-Coa:Oxygen Oxidoreductase (1,2-Epoxidizing), EC 1.14.13.149
   NADPH + O2 + H+ + Phenylacetyl-CoA → 2-(1,2-Epoxy-1,2-dihydrophenyl)acetyl-CoA + H2O + NADP  (cytosol)
   Genes: rti:DC20_18155

6. 3-Hydroxyadipyl-Coa Dehydrogenase, EC 1.1.1.157, 1.1.1.35
   (3S)-3-Hydroxyadipyl-CoA + NAD ⇌ 3-Oxoadipyl-CoA + NADH + H+  (cytosol)
   Genes: pgt:PGTDC60_1128